Thiamine metabolism in an organism or community that the file does not name
Subsystem of target_model_Cluster03_t1pks_t3pks_nrps (kaist-sbml/gem), a genome-scale metabolic model of an organism or community that the file does not name. It holds 4 reactions and 16 genes.

1. Thiamin-triphosphate phosphohydrolase
   Phosphate + H+ + Thiamine diphosphate ⇌ thiamine(1+) triphosphate(4-) + H2O  (cytoplasm)
   Genes: SVEN_RS11735

2. ATP:4-methyl-5-(2-hydroxyethyl)-thiazole 2-phosphotransferase
   4-Methyl-5-(2-phosphoethyl)-thiazole + ADP + H+ ⇌ ATP + 5-(2-hydroxyethyl)-4-methylthiazole  (cytoplasm)
   Genes: SVEN_RS21050

3. Thiamin:beta 2-methyl-4-aminopyrimidine-5-methenyltransferase
   Heteropyrithiamine + 5-(2-hydroxyethyl)-4-methylthiazole ⇌ Thiamin + Pyridine  (cytoplasm)
   Genes: SVEN_RS32700 or SVEN_RS36410 or SVEN_RS33360 or SVEN_RS00350 or SVEN_RS29315 or SVEN_RS13485 or SVEN_RS32855 or SVEN_RS34255 or SVEN_RS12025 or SVEN_RS13375 or SVEN_RS12905 or SVEN_RS34160 or SVEN_RS20035

4. L-cysteine:[ThiI] sulfurtransferase
   [Enzyme]-cysteine + L-Cysteine ⇌ [Enzyme]-S-sulfanylcysteine + L-Alanine  (cytoplasm)
   Genes: SVEN_RS07405